A KEGG organism pathway
Organism: Streptomyces sp. CCM_MD2014 (Prokaryotes > Bacteria > Actinomycetota > Streptomyces)
Genes are placed on KEGG's reference pathway by orthology. The organism may not use every step.

[Reaction sequence 1]
(1) Acetyl-CoA <=> Acetyl phosphate. Acetyl-CoA + Orthophosphate <=> CoA + Acetyl phosphate (R00230, EC 2.3.1.8). Catalysed by phosphate acetyltransferase: NI25_12130.
(2) Acetyl phosphate <=> Acetate. ATP + Acetate <=> ADP + Acetyl phosphate (R00315, EC 2.7.2.1). Catalysed by acetate kinase: NI25_12135.

[Further reactions]
  L-Cysteate => Taurine. L-Cysteate <=> Taurine + CO2 (R01682, EC 4.1.1.15). Catalysed by glutamate decarboxylase: NI25_17200.
  2-Oxoglutarate + Taurine => L-Glutamate + Sulfoacetaldehyde. Taurine + 2-Oxoglutarate <=> Sulfoacetaldehyde + L-Glutamate (R01684, EC 2.6.1.55). Catalysed by taurine---2-oxoglutarate transaminase: NI25_17760.
  L-Glutamate => 2-Oxoglutarate. L-Glutamate + NAD+ + H2O <=> 2-Oxoglutarate + Ammonia + NADH + H+ (R00243, EC 1.4.1.2). Catalysed by glutamate dehydrogenase: NI25_23800.
  Taurine => 5-L-Glutamyl-taurine. (5-L-Glutamyl)-peptide + Taurine <=> Peptide + 5-L-Glutamyl-taurine (R01687, EC 2.3.2.2). Catalysed by gamma-glutamyltranspeptidase / glutathione hydrolase: NI25_06170, NI25_06285.
  Taurine => Aminoacetaldehyde + Sulfite. Taurine + 2-Oxoglutarate + Oxygen <=> Sulfite + Aminoacetaldehyde + Succinate + CO2 (R05320, EC 1.14.11.17). Catalysed by taurine dioxygenase: NI25_35755.
  L-Alanine <=> Pyruvate. L-Alanine + NAD+ + H2O <=> Pyruvate + Ammonia + NADH + H+ (R00396, EC 1.4.1.1). Catalysed by alanine dehydrogenase: NI25_30355.
  3-Sulfino-L-alanine => Hypotaurine. 3-Sulfino-L-alanine <=> Hypotaurine + CO2 (R02466, EC 4.1.1.15). Catalysed by glutamate decarboxylase: NI25_17200.

[Compounds on the reference map, across all species]
Pyruvate; Acetyl-CoA; L-Glutamate; 2-Oxoglutarate; Acetate; L-Alanine; Acetaldehyde; Sulfite; L-Cysteine; Acetyl phosphate; Taurine; L-Cysteate; Hypotaurine; Sulfoacetaldehyde; 3-Sulfino-L-alanine; Cysteamine; Taurocyamine; N-Phosphotaurocyamine; Taurocholate; 2-Hydroxyethanesulfonate; 5-L-Glutamyl-taurine; Aminoacetaldehyde; Sulfoacetate; Sulfoacetyl-CoA

Name of this pathway: Taurine and hypotaurine metabolism - Streptomyces sp. CCM_MD2014
KEGG pathway strd00430
Class: Metabolism > Metabolism of other amino acids

[Modules complete in this genome]
  Phosphate acetyltransferase-acetate kinase pathway, acetyl-CoA => acetate (M00579)

[Related pathways]
  Cysteine and methionine metabolism; Cyanoamino acid metabolism; Glutathione metabolism; Pyruvate metabolism; Sulfur metabolism
